GCA_000010425.1 (dienerlab/2026_strain_course): stearate biosynthesis II (bacteria and plants)
Organism: an organism or community that the file does not name
65 reactions and 6 genes.

- ATP + CoA + Butyrate => PPi + H+ + AMP + Butyryl-CoA in the cytosol. Butanoate:CoA ligase (AMP-forming) (EC 6.2.1.2, 6.2.1.3), encoded by AP009256_1_1464 or AP009256_1_747 or AP009256_1_801 or AP009256_1_806.
- ATP + CoA + Palmitate => PPi + H+ + AMP + Palmitoyl-CoA in the cytosol. Palmitate:CoA ligase (AMP-forming) (EC 6.2.1.2, 6.2.1.3), encoded by AP009256_1_1464 or AP009256_1_747 or AP009256_1_801 or AP009256_1_806.
- ATP + CoA + fa1 => PPi + AMP + fa1coa in the cytosol. FACOAL140(ISO) (EC 6.2.1.2, 6.2.1.3), encoded by AP009256_1_1464 or AP009256_1_747 or AP009256_1_801 or AP009256_1_806.
- ATP + CoA + fa4 => PPi + AMP + fa4coa in the cytosol. FACOAL150(anteiso) (EC 6.2.1.2, 6.2.1.3), encoded by AP009256_1_1464 or AP009256_1_747 or AP009256_1_801 or AP009256_1_806.
- ATP + CoA + fa3 => PPi + AMP + fa3coa in the cytosol. FACOAL150(ISO) (EC 6.2.1.2, 6.2.1.3), encoded by AP009256_1_1464 or AP009256_1_747 or AP009256_1_801 or AP009256_1_806.
- ATP + CoA + fa6 => PPi + AMP + fa6coa in the cytosol. FACOAL160(ISO) (EC 6.2.1.2, 6.2.1.3), encoded by AP009256_1_1464 or AP009256_1_747 or AP009256_1_801 or AP009256_1_806.
- ATP + CoA + fa12 => PPi + AMP + fa12coa in the cytosol. FACOAL170(anteiso) (EC 6.2.1.2, 6.2.1.3), encoded by AP009256_1_1464 or AP009256_1_747 or AP009256_1_801 or AP009256_1_806.
- ATP + CoA + fa11 => PPi + AMP + fa11coa in the cytosol. FACOAL170(ISO) (EC 6.2.1.2, 6.2.1.3), encoded by AP009256_1_1464 or AP009256_1_747 or AP009256_1_801 or AP009256_1_806.
- H+ + NADH + But-2-enoyl-[acyl-carrier protein] => NAD + Butyryl-ACP in the cytosol. Butyryl-[acyl-carrier protein]:malonyl-CoA C-acyltransferase(decarboxylating, oxoacyl- and enoyl-reducing) (EC 2.3.1.85, 2.3.1.86), encoded by AP009256_1_1464 or AP009256_1_265 or AP009256_1_747 or AP009256_1_801 or AP009256_1_806.
- H+ + Butyryl-ACP + Malonyl-acyl-carrierprotein- => CO2 + 3-Oxohexanoyl-[acp] + ACP in the cytosol. butyryl-[acyl-carrier protein]:malonyl-[acyl-carrier-protein] C-acyltransferase (decarboxylating) (EC 2.3.1.85, 2.3.1.86), encoded by AP009256_1_1464 or AP009256_1_747 or AP009256_1_801 or AP009256_1_806.
- NADP + D-3-Hydroxyhexanoyl-[acp] <=> H+ + NADPH + 3-Oxohexanoyl-[acp] in the cytosol. (3R)-3-Hydroxyhexanoyl-[acyl-carrier-protein]:NADP+ oxidoreductase (EC 2.3.1.85, 2.3.1.86), encoded by AP009256_1_1464 or AP009256_1_265 or AP009256_1_747 or AP009256_1_801 or AP009256_1_806.
- H+ + NADH + (2E)-Dodecenoyl-[acp] => NAD + Dodecanoyl-ACP in the cytosol. Dodecanoyl-[acyl-carrier protein]:malonyl-CoA C-acyltransferase(decarboxylating, oxoacyl- and enoyl-reducing) (EC 2.3.1.85, 2.3.1.86), encoded by AP009256_1_1464 or AP009256_1_265 or AP009256_1_747 or AP009256_1_801 or AP009256_1_806.
- H+ + Dodecanoyl-ACP + Malonyl-acyl-carrierprotein- => CO2 + 3-oxotetradecanoyl-acp + ACP in the cytosol. dodecanoyl-[acyl-carrier-protein]:malonyl-[acyl-carrier-protein] C-acyltransferase (decarboxylating) (EC 2.3.1.85, 2.3.1.86), encoded by AP009256_1_1464 or AP009256_1_747 or AP009256_1_801 or AP009256_1_806.
- NADP + HMA <=> H+ + NADPH + 3-oxotetradecanoyl-acp in the cytosol. (3R)-3-Hydroxytetradecanoyl-[acyl-carrier-protein]:NADP+ oxidoreductase (EC 2.3.1.85, 2.3.1.86), encoded by AP009256_1_1464 or AP009256_1_265 or AP009256_1_747 or AP009256_1_801 or AP009256_1_806.
- H2O + Dodecanoyl-ACP => H+ + ACP + ddca in the cytosol. Dodecanoyl-[acyl-carrier-protein] hydrolase (EC 3.1.2.21), encoded by AP009256_1_1353.
- ATP + CoA + ddca => PPi + H+ + AMP + Lauroyl-CoA in the cytosol. acyl-coenzyme A ligase (EC 6.2.1.2, 6.2.1.3), encoded by AP009256_1_1464 or AP009256_1_747 or AP009256_1_801 or AP009256_1_806.
- D-3-Hydroxyhexanoyl-[acp] <=> H2O + (2E)-Hexenoyl-[acp] in the cytosol. (3R)-3-Hydroxybutanoyl-[acyl-carrier-protein] hydro-lyase (EC 2.3.1.85, 2.3.1.86), encoded by AP009256_1_1464 or AP009256_1_265 or AP009256_1_747 or AP009256_1_801 or AP009256_1_806.
- H+ + NADH + (2E)-Hexenoyl-[acp] => NAD + Hexanoyl-ACP in the cytosol. Hexanoyl-[acyl-carrier protein]:malonyl-CoA C-acyltransferase(decarboxylating, oxoacyl- and enoyl-reducing) (EC 2.3.1.85, 2.3.1.86), encoded by AP009256_1_1464 or AP009256_1_265 or AP009256_1_747 or AP009256_1_801 or AP009256_1_806.
- H+ + Hexanoyl-ACP + Malonyl-acyl-carrierprotein- => CO2 + 3-oxooctanoyl-acp + ACP in the cytosol. hexanoyl-[acyl-carrier protein]:malonyl-[acyl-carrier-protein] C-acyltransferase (decarboxylating) (EC 2.3.1.85, 2.3.1.86), encoded by AP009256_1_1464 or AP009256_1_747 or AP009256_1_801 or AP009256_1_806.
- NADP + (R)-3-Hydroxyoctanoyl-[acyl-carrier protein] <=> H+ + NADPH + 3-oxooctanoyl-acp in the cytosol. (3R)-3-Hydroxyoctanoyl-[acyl-carrier-protein]:NADP+ oxidoreductase (EC 2.3.1.85, 2.3.1.86), encoded by AP009256_1_1464 or AP009256_1_265 or AP009256_1_747 or AP009256_1_801 or AP009256_1_806.
- R-3-hydroxypalmitoyl-acyl-carrierprotein- <=> H2O + (2E)-Hexadecenoyl-[acp] in the cytosol. (3R)-3-Hydroxypalmitoyl-[acyl-carrier-protein] hydro-lyase (EC 2.3.1.85, 2.3.1.86), encoded by AP009256_1_1464 or AP009256_1_265 or AP009256_1_747 or AP009256_1_801 or AP009256_1_806.
- H+ + NADH + (2E)-Hexadecenoyl-[acp] => NAD + hexadecanoyl-acp in the cytosol. Hexadecanoyl-[acyl-carrier protein]:malonyl-CoA C-acyltransferase(decarboxylating, oxoacyl- and enoyl-reducing) (EC 2.3.1.85, 2.3.1.86), encoded by AP009256_1_1464 or AP009256_1_265 or AP009256_1_747 or AP009256_1_801 or AP009256_1_806.
- (R)-3-Hydroxyoctanoyl-[acyl-carrier protein] => H2O + (2E)-Octenoyl-[acp] in the cytosol. (3R)-3-Hydroxybutanoyl-[acyl-carrier-protein] hydro-lyase (EC 2.3.1.85, 2.3.1.86), encoded by AP009256_1_1464 or AP009256_1_265 or AP009256_1_747 or AP009256_1_801 or AP009256_1_806.
- H+ + NADH + (2E)-Octenoyl-[acp] => NAD + Octanoyl-ACP in the cytosol. Octanoyl-[acyl-carrier protein]:malonyl-CoA C-acyltransferase(decarboxylating, oxoacyl- and enoyl-reducing) (EC 2.3.1.85, 2.3.1.86), encoded by AP009256_1_1464 or AP009256_1_265 or AP009256_1_747 or AP009256_1_801 or AP009256_1_806.
- H+ + Octanoyl-ACP + Malonyl-acyl-carrierprotein- => CO2 + 3-oxodecanoyl-acp + ACP in the cytosol. Octanoyl-[acyl-carrier protein]:malonyl-[acyl-carrier-protein] C-acyltransferase (decarboxylating) (EC 2.3.1.85, 2.3.1.86), encoded by AP009256_1_1464 or AP009256_1_747 or AP009256_1_801 or AP009256_1_806.
- H+ + NADPH + 3-oxodecanoyl-acp => NADP + (R)-3-Hydroxydecanoyl-[acyl-carrier protein] in the cytosol. (3R)-3-Hydroxydecanoyl-[acyl-carrier-protein]:NADP+ oxidoreductase (EC 2.3.1.85, 2.3.1.86), encoded by AP009256_1_1464 or AP009256_1_265 or AP009256_1_747 or AP009256_1_801 or AP009256_1_806.
- (R)-3-Hydroxydecanoyl-[acyl-carrier protein] <=> H2O + (2E)-Decenoyl-[acp] in the cytosol. (3R)-3-Hydroxybutanoyl-[acyl-carrier-protein] hydro-lyase (EC 2.3.1.85, 2.3.1.86), encoded by AP009256_1_1464 or AP009256_1_265 or AP009256_1_747 or AP009256_1_801 or AP009256_1_806.
- H+ + NADH + (2E)-Decenoyl-[acp] => NAD + Decanoyl-ACP in the cytosol. Decanoyl-[acyl-carrier protein]:malonyl-CoA C-acyltransferase(decarboxylating, oxoacyl- and enoyl-reducing) (EC 2.3.1.85, 2.3.1.86), encoded by AP009256_1_1464 or AP009256_1_265 or AP009256_1_747 or AP009256_1_801 or AP009256_1_806.
- H+ + Decanoyl-ACP + Malonyl-acyl-carrierprotein- => CO2 + 3-oxododecanoyl-acp + ACP in the cytosol. Decanoyl-[acyl-carrier protein]:malonyl-[acyl-carrier-protein] C-acyltransferase (decarboxylating) (EC 2.3.1.85, 2.3.1.86), encoded by AP009256_1_1464 or AP009256_1_747 or AP009256_1_801 or AP009256_1_806.
- NADP + D-3-Hydroxydodecanoyl-[acp] <=> H+ + NADPH + 3-oxododecanoyl-acp in the cytosol. (3R)-3-Hydroxydodecanoyl-[acyl-carrier-protein]:NADP+ oxidoreductase (EC 2.3.1.85, 2.3.1.86), encoded by AP009256_1_1464 or AP009256_1_265 or AP009256_1_747 or AP009256_1_801 or AP009256_1_806.
- H2O + Decanoyl-ACP => H+ + ACP + Decanoate in the cytosol. fatty-acyl-ACP hydrolase (EC 3.1.2.14), no gene assigned.
- ATP + CoA + Decanoate => PPi + H+ + AMP + Decanoyl-CoA in the cytosol. fatty-acid--CoA ligase (decanoate), peroxisomal (EC 6.2.1.2, 6.2.1.3), encoded by AP009256_1_1464 or AP009256_1_747 or AP009256_1_801 or AP009256_1_806.
- H2O + Octanoyl-ACP => H+ + ACP + octanoate in the cytosol. fatty-acyl-ACP hydrolase (EC 3.1.2.14), no gene assigned.
- ATP + CoA + octanoate => PPi + H+ + AMP + Octanoyl-CoA in the cytosol. octanoyl-CoA ligase (EC 6.2.1.2, 6.2.1.3), encoded by AP009256_1_1464 or AP009256_1_747 or AP009256_1_801 or AP009256_1_806.
- HMA <=> H2O + (2E)-Tetradecenoyl-[acp] in the cytosol. (3R)-3-Hydroxypalmitoyl-[acyl-carrier-protein] hydro-lyase (EC 2.3.1.85, 2.3.1.86), encoded by AP009256_1_1464 or AP009256_1_265 or AP009256_1_747 or AP009256_1_801 or AP009256_1_806.
- H+ + NADH + (2E)-Tetradecenoyl-[acp] => NAD + Myristoyl-ACP in the cytosol. Tetradecanoyl-[acyl-carrier protein]:malonyl-CoA C-acyltransferase(decarboxylating, oxoacyl- and enoyl-reducing) (EC 2.3.1.85, 2.3.1.86), encoded by AP009256_1_1464 or AP009256_1_265 or AP009256_1_747 or AP009256_1_801 or AP009256_1_806.
- H+ + Myristoyl-ACP + Malonyl-acyl-carrierprotein- => CO2 + 3-oxohexadecanoyl-acp + ACP in the cytosol. Tetradecanoyl-[acyl-carrier protein]:malonyl-[acyl-carrier-protein] C-acyltransferase (decarboxylating) (EC 2.3.1.85, 2.3.1.86), encoded by AP009256_1_1464 or AP009256_1_747 or AP009256_1_801 or AP009256_1_806.
- NADP + R-3-hydroxypalmitoyl-acyl-carrierprotein- <=> H+ + NADPH + 3-oxohexadecanoyl-acp in the cytosol. (3R)-3-Hydroxypalmitoyl-[acyl-carrier-protein]:NADP+ oxidoreductase (EC 2.3.1.85, 2.3.1.86), encoded by AP009256_1_1464 or AP009256_1_265 or AP009256_1_747 or AP009256_1_801 or AP009256_1_806.
- H2O + Myristoyl-ACP => H+ + ACP + Myristic acid in the cytosol. fatty-acyl-ACP hydrolase (EC 3.1.2.14), no gene assigned.
- ATP + CoA + Myristic acid => PPi + H+ + AMP + Myristoyl-CoA in the cytosol. acyl-coenzyme A ligase (EC 6.2.1.2, 6.2.1.3), encoded by AP009256_1_1464 or AP009256_1_747 or AP009256_1_801 or AP009256_1_806.
- NADP + (R)-3-Hydroxybutanoyl-[acyl-carrier protein] <=> H+ + NADPH + Acetoacetyl-ACP in the cytosol. (3R)-3-Hydroxybutanoyl-[acyl-carrier protein]:NADP+ oxidoreductase (EC 2.3.1.85, 2.3.1.86), encoded by AP009256_1_1464 or AP009256_1_265 or AP009256_1_747 or AP009256_1_801 or AP009256_1_806.
- H+ + Malonyl-acyl-carrierprotein- + Acetyl-ACP => CO2 + Acetoacetyl-ACP + ACP in the cytosol. Acyl-[acyl-carrier-protein]:malonyl-[acyl-carrier-protein] C-acyltransferase (decarboxylating) (EC 2.3.1.85, 2.3.1.86), encoded by AP009256_1_1464 or AP009256_1_747 or AP009256_1_801 or AP009256_1_806.
- ATP [cytosol] + CoA [cytosol] + H+ [extracellular space] + Decanoate [extracellular space] => PPi [cytosol] + 2 H+ [cytosol] + AMP [cytosol] + Decanoyl-CoA [cytosol]. fatty-acid-CoA ligase (decanoate transport via vectoral Co-A coupling) (EC 6.2.1.2, 6.2.1.3), encoded by AP009256_1_1464 or AP009256_1_747 or AP009256_1_801 or AP009256_1_806.
- ATP [cytosol] + CoA [cytosol] + H+ [extracellular space] + ddca [extracellular space] => PPi [cytosol] + 2 H+ [cytosol] + AMP [cytosol] + Lauroyl-CoA [cytosol]. fatty-acid-CoA ligase (dodecanoate transport via vectoral Co-A coupling) (EC 6.2.1.2, 6.2.1.3), encoded by AP009256_1_1464 or AP009256_1_747 or AP009256_1_801 or AP009256_1_806.
- ATP [cytosol] + CoA [cytosol] + H+ [extracellular space] + Myristic acid [extracellular space] => PPi [cytosol] + 2 H+ [cytosol] + AMP [cytosol] + Myristoyl-CoA [cytosol]. fatty-acid-CoA ligase (tetradecanoate transport via vectoral Co-A coupling) (EC 6.2.1.2, 6.2.1.3), encoded by AP009256_1_1464 or AP009256_1_747 or AP009256_1_801 or AP009256_1_806.
- ATP [cytosol] + CoA [cytosol] + H+ [extracellular space] + tetradecenoate [extracellular space] => PPi [cytosol] + H+ [cytosol] + AMP [cytosol] + Tetradecenoyl-CoA [cytosol]. fatty-acid-CoA ligase (tetradecenoate transport via vectoral Co-A coupling) (EC 6.2.1.2, 6.2.1.3), encoded by AP009256_1_1464 or AP009256_1_747 or AP009256_1_801 or AP009256_1_806.
- ATP [cytosol] + CoA [cytosol] + H+ [extracellular space] + Palmitate [extracellular space] => PPi [cytosol] + 2 H+ [cytosol] + AMP [cytosol] + Palmitoyl-CoA [cytosol]. fatty-acid-CoA ligase (hexadecanoate transport via vectoral Co-A coupling) (EC 6.2.1.2, 6.2.1.3), encoded by AP009256_1_1464 or AP009256_1_747 or AP009256_1_801 or AP009256_1_806.
- ATP [cytosol] + CoA [cytosol] + H+ [extracellular space] + hexadecenoate [extracellular space] => PPi [cytosol] + H+ [cytosol] + AMP [cytosol] + Hexadecenoyl-CoA [cytosol]. fatty-acid-CoA ligase (hexadecenoate transport via vectoral Co-A coupling) (EC 6.2.1.2, 6.2.1.3), encoded by AP009256_1_1464 or AP009256_1_747 or AP009256_1_801 or AP009256_1_806.
- ATP [cytosol] + CoA [cytosol] + H+ [extracellular space] + ocdca [extracellular space] => PPi [cytosol] + 2 H+ [cytosol] + AMP [cytosol] + strcoa [cytosol]. fatty-acid-CoA ligase (octadecanoate transport via vectoral Co-A coupling) (EC 6.2.1.2, 6.2.1.3), encoded by AP009256_1_1464 or AP009256_1_747 or AP009256_1_801 or AP009256_1_806.
- ATP [cytosol] + CoA [cytosol] + H+ [extracellular space] + octadecenoate [extracellular space] => PPi [cytosol] + H+ [cytosol] + AMP [cytosol] + Octadecenoyl-CoA [cytosol]. fatty-acid-CoA ligase (octadecenoate transport via vectoral Co-A coupling) (EC 6.2.1.2, 6.2.1.3), encoded by AP009256_1_1464 or AP009256_1_747 or AP009256_1_801 or AP009256_1_806.
- ATP [cytosol] + CoA [cytosol] + H+ [extracellular space] + Hexanoate [extracellular space] => PPi [cytosol] + 2 H+ [cytosol] + AMP [cytosol] + Hexanoyl-CoA [cytosol]. fatty-acid-CoA ligase (hexanoate transport via vectoral Co-A coupling) (EC 6.2.1.2, 6.2.1.3), encoded by AP009256_1_1464 or AP009256_1_747 or AP009256_1_801 or AP009256_1_806.
- ATP [cytosol] + CoA [cytosol] + H+ [extracellular space] + octanoate [extracellular space] => PPi [cytosol] + 2 H+ [cytosol] + AMP [cytosol] + Octanoyl-CoA [cytosol]. fatty-acid-CoA ligase (octanoate transport via vectoral Co-A coupling) (EC 6.2.1.2, 6.2.1.3), encoded by AP009256_1_1464 or AP009256_1_747 or AP009256_1_801 or AP009256_1_806.
- ATP + CoA + octadecynoate => PPi + AMP + Octadecynoyl-CoA in the cytosol. fatty-acid--CoA ligase (octadecynoate) (EC 6.2.1.2, 6.2.1.3), encoded by AP009256_1_1464 or AP009256_1_747 or AP009256_1_801 or AP009256_1_806.
- H2O + Octadecanoyl-ACP => H+ + ACP + ocdca in the cytosol. fatty-acyl-ACP hydrolase (EC 3.1.2.14), no gene assigned.
- ATP + CoA + ocdca => PPi + H+ + AMP + strcoa in the cytosol. acyl-coenzyme A ligase (EC 6.2.1.2, 6.2.1.3), encoded by AP009256_1_1464 or AP009256_1_747 or AP009256_1_801 or AP009256_1_806.
- ATP + CoA + Fatty acid (Iso-C16:1) <=> PPi + H+ + AMP + Iso-C16:1 CoA in the cytosol. fatty-acid--CoA ligase (Iso-C16:1) (EC 6.2.1.2, 6.2.1.3), encoded by AP009256_1_1464 or AP009256_1_747 or AP009256_1_801 or AP009256_1_806.
- ATP + CoA + Fatty acid (Anteiso-C17:1) <=> PPi + H+ + AMP + Anteiso-C17:1 CoA in the cytosol. fatty-acid--CoA ligase (anteiso-C17:1) (EC 6.2.1.2, 6.2.1.3), encoded by AP009256_1_1464 or AP009256_1_747 or AP009256_1_801 or AP009256_1_806.
- ATP + CoA + Fatty acid (Iso-C17:1) <=> PPi + H+ + AMP + Iso-C17:1 CoA in the cytosol. fatty-acid--CoA ligase (Iso-C17:1) (EC 6.2.1.2, 6.2.1.3), encoded by AP009256_1_1464 or AP009256_1_747 or AP009256_1_801 or AP009256_1_806.
- ATP + CoA + fa1 => PPi + AMP + Iso-C14:0 CoA in the cytosol. fatty-acid--CoA ligase (Iso-C14:0) (EC 6.2.1.2, 6.2.1.3), encoded by AP009256_1_1464 or AP009256_1_747 or AP009256_1_801 or AP009256_1_806.
- ATP + CoA + fa4 => PPi + AMP + Anteiso-C15:0 CoA in the cytosol. fatty-acid--CoA ligase (anteiso-C15:0) (EC 6.2.1.2, 6.2.1.3), encoded by AP009256_1_1464 or AP009256_1_747 or AP009256_1_801 or AP009256_1_806.
- ATP + CoA + fa3 => PPi + AMP + Iso-C15:0 CoA in the cytosol. fatty-acid--CoA ligase (Iso-C15:0) (EC 6.2.1.2, 6.2.1.3), encoded by AP009256_1_1464 or AP009256_1_747 or AP009256_1_801 or AP009256_1_806.
- ATP + CoA + fa6 => PPi + AMP + Iso-C16:0 CoA in the cytosol. fatty-acid--CoA ligase (Iso-C16:0) (EC 6.2.1.2, 6.2.1.3), encoded by AP009256_1_1464 or AP009256_1_747 or AP009256_1_801 or AP009256_1_806.
- ATP + CoA + fa11 => PPi + AMP + Iso-C17:0 CoA in the cytosol. fatty-acid--CoA ligase (Iso-C17:0) (EC 6.2.1.2, 6.2.1.3), encoded by AP009256_1_1464 or AP009256_1_747 or AP009256_1_801 or AP009256_1_806.
- ATP + CoA + Oleate => PPi + H+ + AMP + cis-octadec-9-enoyl-coa in the cytosol. acyl coa transferase (c18:1(c9)) (EC 6.2.1.2, 6.2.1.3), encoded by AP009256_1_1464 or AP009256_1_747 or AP009256_1_801 or AP009256_1_806.
- H2O + Stearoyl-[acyl-carrier protein] => H+ + ACP + ocdca in the cytosol. RXN-9548 (EC 3.1.2.14), no gene assigned.

Genes: AP009256_1_1464, AP009256_1_747, AP009256_1_801, AP009256_1_806, AP009256_1_265, AP009256_1_1353